One subsystem of AGORA2 Edwardsiella tarda DT, a genome-scale metabolic model of Edwardsiella tarda DT, version 2.01: 7 reactions and 2 genes.

- O2 [periplasm] + R788 (Fostamatinib) [periplasm] -> CO2 [periplasm] + H+ [cytosol] + phosphate [cytosol] + R406 [periplasm]. Glycerone Phosphate Phosphohydrolase (Fostamatinib), periplasmatic, no gene assigned.
- Chloramphenicol + H+ + NADPH <-> H2O + NADP+ + Nitrosochloramphenicol in the cytosol. Chloramphenicol Microbiota nitroreduction, encoded by 1027364.3.248.peg.
- Clonazepam + 3 H+ + 3 NADPH <-> 7-Aminoclonazepam + 2 H2O + 3 NADP+ in the cytosol. Clonazepam Microbiota nitroreduction, encoded by 1027364.3.248.peg.
- 5-Fluorocytosine + H2O + H+ -> 5-Fluorouracil + Ammonium in the cytosol. Cytosine Deaminase (5-Fluorocytosine), encoded by 1027364.3.1603.peg.
- ATP [cytosol] + H2O [cytosol] + potassium [periplasm] -> ADP [cytosol] + H+ [periplasm] + potassium [cytosol] + phosphate [cytosol]. H+/K+ Gastric/Non-Gastric P-ATPase And ABC ATPase, periplasmatic (EC 3.6.3.10, 3.6.3.12), no gene assigned.
- 3 H+ + 3 NADPH + Nitrazepam, Benzalin, Neozepam <-> 7-Amino Nitrozepam + 2 H2O + 3 NADP+ in the cytosol. Nitrazepam Microbiota nitroreduction, encoded by 1027364.3.248.peg.
- 2 H+ [periplasm] + NADH [cytosol] + NADP+ [cytosol] -> 2 H+ [cytosol] + NAD+ [cytosol] + NADPH [cytosol]. NAD(P) transhydrogenase, periplasmatic (EC 1.6.1.1), no gene assigned.

Subsystem: Drug metabolism